One subsystem of Pseudomonas_aeruginosa_RSW15_SEED_model (liaochen1988/Source_code_for_Pseudomonas_Metabolomics_Paper), a genome-scale metabolic model of Pseudomonas aeruginosa: 10 reactions and 14 genes.
The model file names no subsystems; reactions are grouped by the subsystem or pathway that their identifiers have in BiGG, VMH, KEGG or MetaCyc, so a group may be only a fragment of its pathway.

- NADP + (S)-3-Hydroxybutyryl-CoA <=> NADPH + H+ + Acetoacetyl-CoA in the cytosol_0. (S)-3-Hydroxybutanoyl-CoA:NADP+ oxidoreductase (EC 1.1.1.157), encoded by fig|287.6645.peg.4010 or fig|287.6645.peg.4010.
- NADH + O2 + H+ + Benzoate => NAD + cis-1,2-dihydroxybenzoate in the cytosol_0. benzoate 1,2-dioxygenase (EC 1.14.12.10), encoded by fig|287.6645.peg.3015 or (fig|287.6645.peg.3020 or fig|287.6645.peg.3014).
- NAD + cis-1,2-dihydroxybenzoate => NADH + CO2 + Catechol in the cytosol_0. 1R 6S 1 6 dihydroxycyclohexa 2 4 diene 1 carboxylate NAD oxidoreductase decarboxylating (EC 1.3.1.25), encoded by fig|287.6645.peg.3017.
- O2 + Catechol => 2 H+ + cis,cis-Muconate in the cytosol_0. Catechol:oxygen 1,2-oxidoreductase(decyclizing) (EC 1.13.11.1), encoded by fig|287.6645.peg.3026 or fig|287.6645.peg.3026.
- O2 + Protocatechuate => 2 H+ + 3-Carboxy-cis,cis-muconate in the cytosol_0. Protocatechuate:oxygen 3,4-oxidoreductase (decyclizing) (EC 1.13.11.3), encoded by fig|287.6645.peg.169 or fig|287.6645.peg.168.
- 4-Carboxymuconolactone <=> H+ + 3-Carboxy-cis,cis-muconate in the cytosol_0. 2-Carboxy-2,5-dihydro-5-oxofuran-2-acetate lyase (decyclizing) (EC 5.5.1.2), encoded by fig|287.6645.peg.253.
- H2O + 2-Oxocyclohexane-1-carbonyl-CoA <=> 2 H+ + Pimeloyl-CoA in the cytosol_0. rxn03871 (EC 3.1.2.-), encoded by fig|287.6645.peg.1453.
- H+ + 4-Carboxymuconolactone => CO2 + 3-oxoadipate-enol-lactone in the cytosol_0. 4-Carboxymuconolactone carboxy-lyase (EC 4.1.1.44), encoded by fig|287.6645.peg.255 or fig|287.6645.peg.5260.
- H2O + 3-oxoadipate-enol-lactone => H+ + 3-Oxoadipate in the cytosol_0. 4-Carboxymethylbut-3-en-4-olide enol-lactonohydrolase (EC 3.1.1.24), encoded by fig|287.6645.peg.254 or fig|287.6645.peg.549.
- NADPH + O2 + H+ + Benzoate => NADP + cis-1,2-dihydroxybenzoate in the cytosol_0. rxn03898 (EC 1.14.12.10), encoded by fig|287.6645.peg.3015 or (fig|287.6645.peg.3020 or fig|287.6645.peg.3014).

Subsystem: Benzoate degradation